Aminosugar metabolism in Campylobacter jejuni subsp jejuni 04197
Subsystem of AGORA2 Campylobacter jejuni subsp jejuni 04197, a genome-scale metabolic model of Campylobacter jejuni subsp jejuni 04197, version 2.01. It holds 11 reactions and 19 genes.

reaction | equation | compartment | EC | gene rule | PMID
N-Acetylneuraminate 9-Phosphate Pyruvate-Lyase (Pyruvate-Phosphorylating) | N-acetyl-D-mannosamine 6-phosphate(2-) + H2O + Phosphoenolpyruvate -> N-Acetylneuraminate 9-phosphate + phosphate | cytosol | 2.5.1.57 | WP_002852836.1 | -
UDPglucosamine 4-epimerase | UDP-glucosamine <-> UDP-galactosamine | cytosol | - | CJMHH4_RS05195 or CJMHH4_RS09195 or WP_002858414.1 or CJMHH4_RS08605 | -
Glutamine-Fructose-6-Phosphate Transaminase | D-Fructose 6-phosphate + L-glutamine -> D-Glucosamine 6-phosphate + L-glutamate | cytosol | 2.6.1.16 | 1111075.3.1358.peg | -
UDP-N-Acetylglucosamine Diphosphorylase | N-Acetyl-D-glucosamine 1-phosphate + H+ + UTP -> Diphosphate + UDP-N-acetyl-alpha-D-glucosamine(2-) | cytosol | 2.7.7.23 | 1111075.3.1304_5_4.peg | -
UDP-N-acetylglucosamine 2-epimerase | UDP-N-acetyl-alpha-D-glucosamine(2-) <-> UDP-N-acetyl-D-mannosamine | cytosol | 5.1.3.14 | CJMHH4_RS09385 or WP_025985114.1 or CJMHH4_RS08560 or WP_002858400.1 | -
UDP-N-acetyl-D-glucosamine 2-epimerase (Hydrolysis) | H2O + UDP-N-acetyl-alpha-D-glucosamine(2-) <-> N-acetyl-D-mannosamine + H+ + UDP | cytosol | 3.2.1.183, 5.1.3.14, 5.1.3.7 | CJMHH4_RS09385 or WP_025985114.1 or CJMHH4_RS08560 or WP_002858400.1 | -
N-acetylneuraminate synthase | N-acetyl-D-mannosamine + H2O + Phosphoenolpyruvate -> N-acetylneuraminate + phosphate | cytosol | 2.5.1.56, 4.1.3.19 | (CJMHH4_RS09390 or WP_019109077.1) or WP_002852836.1 | -
UDP-N-Acetylglucosamine 4-Epimerase | UDP-N-acetyl-alpha-D-glucosamine(2-) <-> UDP-N-acetyl-D-galactosamine(2-) | cytosol | 5.1.3.7 | CJMHH4_RS09195 or CJMHH4_RS05195 or CJMHH4_RS08605 or WP_002858414.1 | -
UDP-N-acetylglucosamine acyltransferase | (R)-3-Hydroxytetradecanoyl-[acyl-carrier protein] + UDP-N-acetyl-alpha-D-glucosamine(2-) <-> acyl carrier protein + UDP-3-O-(3-hydroxytetradecanoyl)-N-acetylglucosamine | cytosol | 2.3.1.129 | WP_002851756.1 or CJMHH4_RS00675 | -
UDP-N-acetylglucosamine 1-carboxyvinyltransferase (EC 2.5.1.7) | Phosphoenolpyruvate + UDP-N-acetyl-alpha-D-glucosamine(2-) <-> phosphate + UDP-N-acetyl-3-O-(1-carboxyvinyl)-D-glucosamine | cytosol | 2.5.1.7 | CJMHH4_RS04165 or WP_002857102.1 | -
UDPgalactopyranose mutase | UDP-D-galactose(2-) -> UDP-D-galacto-1,4-furanose | cytosol | 5.4.99.9 | CJMHH4_RS08245 or WP_019109067.1 | -